Transport, Inner Membrane in Corynebacterium glutamicum ATCC 13032
Subsystem of KBase model GCF_000011325.1, a genome-scale metabolic model of Corynebacterium glutamicum ATCC 13032. It holds 34 reactions and 30 genes.
The model file names no subsystems; reactions are grouped by the subsystem or pathway that their identifiers have in BiGG, VMH, KEGG or MetaCyc, so a group may be only a fragment of its pathway.

1. D-glucosamine transport via PEP:Pyr PTS (rxn05569_c0)
   Phosphoenolpyruvate [cytosol] + GLUM [extracellular space] ⇌ Pyruvate [cytosol] + D-Glucosamine phosphate [cytosol]
   Genes: ptsP [NCgl1858]

2. D-fructose transport via PEP:Pyr PTS (rxn05560_c0)
   Phosphoenolpyruvate [cytosol] + D-Fructose [extracellular space] ⇌ Pyruvate [cytosol] + D-fructose-1-phosphate [cytosol]
   Genes: CGL_RS09635 [NCgl1861] and ptsP [NCgl1858]

3. mannitol transport via PEP:Pyr PTS (rxn05617_c0)
   Phosphoenolpyruvate [cytosol] + D-Mannitol [extracellular space] ⇌ Pyruvate [cytosol] + D-mannitol-1-phosphate [cytosol]
   Genes: ptsP [NCgl1858]

4. maltose transport via PEP:Pyr PTS (rxn05607_c0)
   Phosphoenolpyruvate [cytosol] + Maltose [extracellular space] ⇌ Pyruvate [cytosol] + maltose-6-phosphate [cytosol]
   Genes: ptsP [NCgl1858]

5. sucrose transport via PEP:Pyr PTS (rxn05655_c0)
   Phosphoenolpyruvate [cytosol] + Sucrose [extracellular space] ⇌ Pyruvate [cytosol] + 6-Phosphosucrose [cytosol]
   Genes: CGL_RS13185 [NCgl2553] and ptsP [NCgl1858]

6. Galactitol transport via PEP:Pyr PTS (rxn05567_c0)
   Phosphoenolpyruvate [cytosol] + Dulcose [extracellular space] ⇌ Pyruvate [cytosol] + Galactitol 1-phosphate [cytosol]
   Genes: ptsP [NCgl1858]

7. N-Acetyl-D-glucosamine transport via PEP:Pyr PTS (rxn05485_c0)
   Phosphoenolpyruvate [cytosol] + N-Acetyl-D-glucosamine [extracellular space] ⇌ Pyruvate [cytosol] + N-Acetyl-D-glucosamine 6-phosphate [cytosol]
   Genes: ptsP [NCgl1858]

8. arbutin transport via PEP:Pyr PTS (rxn05501_c0)
   Phosphoenolpyruvate [cytosol] + Ursin [extracellular space] ⇌ Pyruvate [cytosol] + Arbutin-6P [cytosol]
   Genes: NCgl2614 and CGL_RS06785 [NCgl1305] and NCgl2613 and ptsP [NCgl1858]

9. D-sorbitol transport via PEP:Pyr PTS (rxn10184_c0)
   Phosphoenolpyruvate [cytosol] + Sorbitol [extracellular space] ⇌ Pyruvate [cytosol] + Sorbitol 6-phosphate [cytosol]
   Genes: ptsP [NCgl1858]

10. D-mannose transport via PEP:Pyr PTS (rxn05610_c0)
   Phosphoenolpyruvate [cytosol] + D-Mannose [extracellular space] ⇌ Pyruvate [cytosol] + D-mannose-6-phosphate [cytosol]
   Genes: ptsP [NCgl1858]

11. D-glucose transport via PEP:Pyr PTS (rxn05226_c0)
   D-Glucose [extracellular space] + Phosphoenolpyruvate [cytosol] ⇌ Pyruvate [cytosol] + D-glucose-6-phosphate [cytosol]
   Genes: ptsP [NCgl1858]

12. trehalose transport via PEP:Pyr PTS (rxn02005_c0)
   Phosphoenolpyruvate [cytosol] + TRHL [extracellular space] ⇌ Pyruvate [cytosol] + Trehalose 6-phosphate [cytosol]
   Genes: ptsP [NCgl1858]

13. ATP phosphohydrolase (glycerol-3-phosphate-importing) (rxn05158_c0), EC 3.6.3.20, 7.6.2.j
   H2O [cytosol] + ATP [cytosol] + Glycerol-3-phosphate [extracellular space] → ADP [cytosol] + Phosphate [cytosol] + H+ [cytosol] + Glycerol-3-phosphate [cytosol]
   Genes: CGL_RS06925 [NCgl1332] or CGL_RS06920 [NCgl1331] or CGL_RS06915 [NCgl1330] or CGL_RS06910 [NCgl1329]

14. Na+/glutamate symport (rxn05298_c0)
   L-Glutamate [extracellular space] + Na+ [extracellular space] ⇌ L-Glutamate [cytosol] + Na+ [cytosol]
   Genes: CGL_RS12685 [NCgl2463] and CGL_RS15085 [NCgl2924]

15. arginine/ornithine antiporter (rxn10131_c0)
   L-Arginine [extracellular space] + Ornithine [cytosol] ⇌ L-Arginine [cytosol] + Ornithine [extracellular space]
   Genes: CGL_RS04850 [NCgl0929]

16. nonpolar-amino-acid-transporting ATPase (rxn05219_c0), EC 3.6.3.22
   H2O [cytosol] + ATP [cytosol] + L-Methionine [extracellular space] → ADP [cytosol] + Phosphate [cytosol] + L-Methionine [cytosol] + H+ [cytosol]
   Genes: CGL_RS03190 [NCgl0610] and CGL_RS03180 [NCgl0608]

17. ethanesulfonate transport via ABC system (rxn05552_c0)
   H2O [cytosol] + ATP [cytosol] + ethanesulfonate [extracellular space] → ADP [cytosol] + Phosphate [cytosol] + H+ [cytosol] + ethanesulfonate [cytosol]
   Genes: CGL_RS06085 [NCgl1174] and CGL_RS06095 [NCgl1176] and CGL_RS06090 [NCgl1175]

18. ATP phosphohydrolase (taurine-importing) (rxn05172_c0), EC 3.6.3.36, 3.A.1.17.-
   H2O [cytosol] + ATP [cytosol] + Taurine [extracellular space] → ADP [cytosol] + Phosphate [cytosol] + H+ [cytosol] + Taurine [cytosol]
   Genes: CGL_RS06085 [NCgl1174] and CGL_RS06095 [NCgl1176] and CGL_RS06090 [NCgl1175]

19. D-methionine transport via ABC system (rxn05183_c0), EC 7.4.2.j
   H2O [cytosol] + ATP [cytosol] + D-Methionine [extracellular space] → ADP [cytosol] + Phosphate [cytosol] + H+ [cytosol] + D-Methionine [cytosol]
   Genes: CGL_RS03190 [NCgl0610] and CGL_RS03180 [NCgl0608]

20. L-arabinose transport via ABC system (rxn05173_c0)
   H2O [cytosol] + ATP [cytosol] + L-Arabinose [extracellular space] → ADP [cytosol] + Phosphate [cytosol] + H+ [cytosol] + L-Arabinose [cytosol]
   Genes: CGL_RS12185 [NCgl2373]

21. ATP phosphohydrolase (disaccharide-importing) (rxn05608_c0), EC 3.6.3.18
   H2O [cytosol] + ATP [cytosol] + Amylotriose [extracellular space] → ADP [cytosol] + Phosphate [cytosol] + H+ [cytosol] + Amylotriose [cytosol]
   Genes: CGL_RS03615 [NCgl0694] and CGL_RS03620 [NCgl0695] and CGL_RS03630 [NCgl0697] and CGL_RS03635 [NCgl0698]

22. Maltose-ABC transport (rxn05170_c0), EC 3.6.3.18, 3.6.3.19, 3.A.1.1.-
   H2O [cytosol] + ATP [cytosol] + Maltose [extracellular space] → ADP [cytosol] + Phosphate [cytosol] + H+ [cytosol] + Maltose [cytosol]
   Genes: CGL_RS03635 [NCgl0698] or CGL_RS12185 [NCgl2373] or (CGL_RS03615 [NCgl0694] and CGL_RS03630 [NCgl0697] and CGL_RS03620 [NCgl0695])

23. acetoacetate transport via proton symport (rxn05484_c0)
   H+ [extracellular space] + Acetoacetate [extracellular space] ⇌ H+ [cytosol] + Acetoacetate [cytosol]
   Genes: NCgl1122

24. Butyrate transport via proton symport, reversible (rxn05683_c0)
   H+ [extracellular space] + Butyrate [extracellular space] ⇌ H+ [cytosol] + Butyrate [cytosol]
   Genes: NCgl1122

25. Isethionate transport via ABC system (rxn05594_c0)
   H2O [cytosol] + ATP [cytosol] + Isethionate [extracellular space] → ADP [cytosol] + Phosphate [cytosol] + H+ [cytosol] + Isethionate [cytosol]
   Genes: CGL_RS06085 [NCgl1174] and CGL_RS06095 [NCgl1176] and CGL_RS06090 [NCgl1175]

26. butanesulfonate transport via ABC system (rxn05512_c0)
   H2O [cytosol] + ATP [cytosol] + butanesulfonate [extracellular space] → ADP [cytosol] + Phosphate [cytosol] + H+ [cytosol] + butanesulfonate [cytosol]
   Genes: CGL_RS06085 [NCgl1174] and CGL_RS06095 [NCgl1176] and CGL_RS06090 [NCgl1175]

27. monosaccharide-transporting ATPase (rxn05160_c0), EC 3.6.3.17
   H2O [cytosol] + ATP [cytosol] + D-Ribose [extracellular space] → ADP [cytosol] + Phosphate [cytosol] + H+ [cytosol] + D-Ribose [cytosol]
   Genes: CGL_RS06245 [NCgl1205] and CGL_RS06250 [NCgl1206] and rbsD [NCgl1207]

28. sulfoacetate transport via ABC system (rxn05656_c0)
   H2O [cytosol] + ATP [cytosol] + Sulfoacetate [extracellular space] → ADP [cytosol] + Phosphate [cytosol] + H+ [cytosol] + Sulfoacetate [cytosol]
   Genes: CGL_RS06085 [NCgl1174] and CGL_RS06095 [NCgl1176] and CGL_RS06090 [NCgl1175]

29. maltohexaose transport via ABC system (rxn10174_c0)
   H2O [cytosol] + ATP [cytosol] + Maltohexaose [extracellular space] → ADP [cytosol] + Phosphate [cytosol] + H+ [cytosol] + Maltohexaose [cytosol]
   Genes: CGL_RS03620 [NCgl0695] or CGL_RS03615 [NCgl0694] or CGL_RS03635 [NCgl0698] or CGL_RS03630 [NCgl0697]

30. methanesulfonate transport via ABC system (rxn05621_c0)
   H2O [cytosol] + ATP [cytosol] + methanesulfonate [extracellular space] → ADP [cytosol] + Phosphate [cytosol] + H+ [cytosol] + methanesulfonate [cytosol]
   Genes: CGL_RS06085 [NCgl1174] and CGL_RS06095 [NCgl1176] and CGL_RS06090 [NCgl1175]

31. ATP phosphohydrolase (polar-amino-acid-importing) (rxn05155_c0), EC 3.6.3.21, 7.4.2.1
   H2O [cytosol] + ATP [cytosol] + L-Glutamine [extracellular space] → ADP [cytosol] + Phosphate [cytosol] + L-Glutamine [cytosol] + H+ [cytosol]
   Genes: CGL_RS13710 [NCgl2654]

32. thiamine transport via ABC system (rxn05177_c0), EC 7.6.2.p
   H2O [cytosol] + ATP [cytosol] + Thiamin [extracellular space] → ADP [cytosol] + Phosphate [cytosol] + H+ [cytosol] + Thiamin [cytosol]
   Genes: CGL_RS05385 [NCgl1034] and CGL_RS05390 [NCgl1035]

33. D-Glucose-ABC transport (rxn05147_c0), EC 7.5.2.-
   H2O [cytosol] + ATP [cytosol] + D-Glucose [extracellular space] → ADP [cytosol] + Phosphate [cytosol] + D-Glucose [cytosol] + H+ [cytosol]
   Genes: CGL_RS12185 [NCgl2373]

34. manganese transport in via proton symport (rxn05618_c0), EC 2.A.55.-.-
   Mn2+ [extracellular space] + H+ [extracellular space] → Mn2+ [cytosol] + H+ [cytosol]